434924.5 (emmamglass/PATHGENN): Pantothenate and CoA biosynthesis
Organism: Coxiella burnetii CbuK_Q154
9 reactions and 7 genes.
The model file names no subsystems; reactions are grouped by the subsystem or pathway that their identifiers have in BiGG, VMH, KEGG or MetaCyc, so a group may be only a fragment of its pathway.
The model names genes by KEGG entries, such as cbc:CbuK_1644. These are probably homologs, not this organism's own genes.

1. 3-CH3-2-OXOBUTANOATE-OH-CH3-XFER-RXN, EC 2.1.2.11
   3-Methyl-2-oxobutanoate + H2O + 5-10-Methylenetetrahydrofolate <-> 2-Dehydropantoate + Tetrahydrofolate  (cytosol)
   Genes: cbc:CbuK_1644

2. CoA:apo-[acyl-carrier-protein] pantetheinephosphotransferase, EC 2.7.8.-, 2.7.8.7
   apo-ACP + CoA <-> Adenosine 3-5-bisphosphate + ACP  (cytosol)
   Genes: cbc:CbuK_0411 or grl:LPB144_03645

3. ATP:pantothenate 4'-phosphotransferase, EC 2.7.1.33, 2.7.1.34
   Pantetheine + ATP <-> Phosphopantetheine + ADP + H+  (cytosol)
   Genes: cbs:COXBURSA331_A0294

4. Pantetheine-Phosphate Adenylyltransferase, EC 2.7.7.3
   ATP + Phosphopantetheine -> Dephospho-CoA + PPi  (cytosol)
   Genes: cbu:CBU_0288

5. Dephospho-Coa Kinase, EC 2.7.1.24
   ATP + Dephospho-CoA -> ADP + CoA + H+  (cytosol)
   Genes: cbc:CbuK_1900

6. ATP:pantothenate 4'-phosphotransferase, EC 2.7.1.33
   ATP + PAN <-> ADP + H+ + 4-phosphopantothenate  (cytosol)
   Genes: cbs:COXBURSA331_A0294

7. (R)-4'-Phosphopantothenate:L-Cysteine Ligase, EC 6.3.2.5
   4-phosphopantothenate + CTP + L-Cysteine -> PPi + CMP + 2 H+ + (R)-4'-Phosphopantothenoyl-L-cysteine  (cytosol)
   Genes: cbu:CBU_0886

8. N-[(R)-4'-Phosphopantothenoyl]-L-cysteine carboxy-lyase, EC 4.1.1.36
   (R)-4'-Phosphopantothenoyl-L-cysteine + H+ -> Phosphopantetheine + CO2  (cytosol)
   Genes: cbu:CBU_0886

9. ATP:pantothenate 4'-phosphotransferase, EC 2.7.1.33
   N-Pantothenoylcysteine + ATP <-> ADP + H+ + (R)-4'-Phosphopantothenoyl-L-cysteine  (cytosol)
   Genes: cbs:COXBURSA331_A0294

Genes: cbc:CbuK_1644, cbu:CBU_0886, cbc:CbuK_0411, grl:LPB144_03645, cbu:CBU_0288, cbs:COXBURSA331_A0294, cbc:CbuK_1900